Path2Models BMID000000141914: Carbon fixation pathways in prokaryotes
Organism: Brucella melitensis biotype 2 (strain ATCC 23457)
32 reactions and 64 genes.
The model assigns no subsystems; reactions are grouped by the KEGG pathway of their KEGG reaction, so a group may be only a fragment of its pathway. Arrows are two-way because the pipeline did not curate directions.

1. Succinate:CoA ligase (ADP-forming), EC 6.2.1.4, 6.2.1.5
   ADP + phosphate + succinyl-CoA(5-) <=> CoA + succinate(2-) + ATP  (intracellular)
   Genes: BMEA_A1982 or BMEA_A1983

2. Succinate:(acceptor) oxidoreductase, EC 1.3.5.1, 1.3.99.1
   H(+) + succinate(2-) + FAD <=> H(+) + FADH2 + fumarate(2-)  (intracellular)
   Genes: BMEA_A1955 or BMEA_A1956 or BMEA_A1957 or BMEA_A1958

3. (S)-malate hydro-lyase (fumarate-forming), EC 4.2.1.2
   H2O + fumarate(2-) <=> (S)-malate  (intracellular)
   Genes: BMEA_A0995 or BMEA_B0192 or MetaCyc_GJOX_2372_MONOMER

4. (S)-malate:NAD+ oxidoreductase, EC 1.1.1.299, 1.1.1.37, 1.1.1.38
   H(+) + NADH(2-) + oxaloacetate <=> NAD(+) + (S)-malate  (intracellular)
   Genes: BMEA_A1984 or MetaCyc_GJOX_1931_MONOMER

5. succinyl-CoA:malate CoA-transferase, EC 2.8.3.-
   succinyl-CoA(5-) + (S)-malate <=> (S)-malyl-CoA + succinate(2-)  (intracellular)
   Genes: BMEA_A1982 or BMEA_A1983

6. (3S)-3-carboxy-3-hydroxypropanoyl-CoA glyoxylate-lyase (acetyl-CoA-forming), EC 4.1.3.24
   acetyl-CoA(4-) + glyoxylate <=> (S)-malyl-CoA  (intracellular)

7. (S)-3-Hydroxybutanoyl-CoA:NAD+ oxidoreductase, EC 1.1.1.157, 1.1.1.211, 1.1.1.35
   H(+) + NADH(2-) + acetoacetyl-CoA(4-) <=> (S)-3-hydroxybutanoyl-CoA(4-) + NAD(+)  (intracellular)
   Genes: BMEA_B0772 or BMEA_A2026 or BMEA_B1090

8. (S)-3-Hydroxybutanoyl-CoA hydro-lyase, EC 4.2.1.-, 4.2.1.116, 4.2.1.17, 4.2.1.55
   H2O + crotonoyl-CoA(4-) <=> (S)-3-hydroxybutanoyl-CoA(4-)  (intracellular)
   Genes: BMEA_A2245 or BMEA_B0772 or MetaCyc_GJOX_2401_MONOMER or MetaCyc_GJOX_3245_MONOMER or MetaCyc_GJOX_424_MONOMER or MetaCyc_GJOX_2051_MONOMER or MetaCyc_GJOX_2186_MONOMER

9. 5-methyltetrahydrofolate:NAD+ oxidoreductase, EC 1.5.1.20
   H(+) + NADH(2-) + (6R)-5,10-methylenetetrahydrofolate <=> 5-methyltetrahydrofolate(2-) + NAD(+)  (intracellular)
   Genes: BMEA_A1500 or MetaCyc_GJOX_1459_MONOMER

10. isocitrate hydro-lyase (cis-aconitate-forming), EC 4.2.1.3
   H2O + cis-aconitate(3-) <=> isocitrate(3-)  (intracellular)
   Genes: BMEA_A0098

11. Isocitrate:NADP+ oxidoreductase (decarboxylating), EC 1.1.1.42
   CO(2) + 2-oxoglutarate + NADPH <=> NADP(+) + isocitrate(3-)  (intracellular)
   Genes: BMEA_A1243

12. 3-oxopropanoate:NADP+ oxidoreductase (CoA-malonylating), EC 1.2.1.-, 1.2.1.18, 1.2.1.75
   H(+) + malonyl-CoA(5-) + NADPH <=> CoA + 3-oxopropanoate + NADP(+)  (intracellular)
   Genes: BMEA_A1881

13. 5,10-methylenetetrahydrofolate:NADP+ oxidoreductase, EC 1.5.1.5
   (6R)-5,10-methylenetetrahydrofolate + NADP(+) <=> (6R)-5,10-methenyltetrahydrofolate + NADPH  (intracellular)
   Genes: BMEA_B0759 or MetaCyc_GJOX_2920_MONOMER

14. 5,10-Methenyltetrahydrofolate 5-hydrolase (decyclizing), EC 3.5.4.9, 6.3.4.3
   H2O + (6R)-5,10-methenyltetrahydrofolate <=> H(+) + 10-formyltetrahydrofolate(2-)  (intracellular)
   Genes: BMEA_B0759 or MetaCyc_GJOX_2920_MONOMER

15. Formate:tetrahydrofolate ligase (ADP-forming), EC 3.5.4.9, 6.3.4.3
   ATP + formate + (6S)-5,6,7,8-tetrahydrofolate <=> 10-formyltetrahydrofolate(2-) + ADP + phosphate  (intracellular)
   Genes: BMEA_A0747 or BMEA_A1866 or MetaCyc_GJOX_2920_MONOMER

16. formate:NADP+ oxidoreductase, EC 1.2.1.2, 1.2.1.43
   formate + NADP(+) <=> CO(2) + NADPH  (intracellular)
   Genes: MetaCyc_GJOX_305_MONOMER

17. pyruvate:ferredoxin 2-oxidoreductase (CoA-acetylating), EC 1.2.7.-, 1.2.7.1
   H(+) + CO(2) + reduced ferredoxin + acetyl-CoA(4-) <=> CoA + oxidized ferredoxin + pyruvate  (intracellular)
   Genes: BMEA_A1171 or BMEA_A1172 or BMEA_A1173 or BMEA_A1174 or BMEA_A1975 or BMEA_B0035 or BMEA_B0500 or BMEA_B1093

18. 2-oxoglutarate:ferredoxin oxidoreductase (decarboxylating), EC 1.2.7.3
   2 H(+) + CO(2) + 2 reduced ferredoxin + succinyl-CoA(5-) <=> CoA + 2 oxidized ferredoxin + 2-oxoglutarate  (intracellular)
   Genes: BMEA_A1171 or BMEA_A1975 or BMEA_A1979 or BMEA_A1980 or BMEA_B0500

19. Pyruvate:carbon-dioxide ligase (ADP-forming), EC 6.4.1.1
   pyruvate + ATP + bicarbonate <=> H(+) + oxaloacetate + ADP + phosphate  (intracellular)
   Genes: BMEA_A1831 or MetaCyc_GJOX_1782_MONOMER

20. acetyl-CoA:oxaloacetate C-acetyltransferase [(pro-S)-carboxymethyl-forming, ADP-phosphorylating], EC 2.3.3.8, 4.1.3.6
   CoA + citrate + ATP <=> acetyl-CoA(4-) + oxaloacetate + ADP + phosphate  (intracellular)
   Genes: BMEA_A1192 or BMEA_B0169 or BMEA_B0860 or MetaCyc_GJOX_1131_MONOMER

21. Acetate:CoA ligase (AMP-forming), EC 6.2.1.1
   diphosphate(3-) + AMP + acetyl-CoA(4-) <=> CoA + acetate + ATP  (intracellular)
   Genes: BMEA_A1861 or MetaCyc_GJOX_1739_MONOMER

22. ATP:acetate phosphotransferase, EC 2.7.2.1, 2.7.2.15
   acetyl phosphate(2-) + ADP <=> acetate + ATP  (intracellular)
   Genes: BMEA_B0367

23. Acetyl-CoA:acetyl-CoA C-acetyltransferase, EC 2.3.1.16, 2.3.1.9
   CoA + acetoacetyl-CoA(4-) <=> 2 acetyl-CoA(4-)  (intracellular)
   Genes: BMEA_A1822 or BMEA_B0427 or BMEA_B0773

24. Acetyl-CoA:carbon-dioxide ligase (ADP-forming), EC 6.4.1.2
   H(+) + malonyl-CoA(5-) + ADP + phosphate <=> acetyl-CoA(4-) + ATP + bicarbonate  (intracellular)
   Genes: BMEA_A0945 or BMEA_A0946 or BMEA_A2092 or BMEA_A2167

25. Propanoyl-CoA:carbon-dioxide ligase (ADP-forming), EC 6.4.1.3
   H(+) + (S)-methylmalonyl-CoA(5-) + ADP + phosphate <=> ATP + bicarbonate + propionyl-CoA(4-)  (intracellular)
   Genes: BMEA_A1233

26. ATP:pyruvate,phosphate phosphotransferase, EC 2.7.9.1
   pyruvate + ATP + phosphate <=> H(+) + diphosphate(3-) + AMP + phosphoenolpyruvate  (intracellular)
   Genes: BMEA_A0537 or MetaCyc_GJOX_515_MONOMER

27. ATP:pyruvate,water phosphotransferase, EC 2.7.9.2
   H2O + pyruvate + ATP <=> 2 H(+) + AMP + phosphoenolpyruvate + phosphate  (intracellular)
   Genes: BMEA_A1800

28. citrate hydro-lyase (cis-aconitate-forming), EC 4.2.1.3, 4.2.1.4
   H2O + cis-aconitate(3-) <=> citrate  (intracellular)
   Genes: BMEA_A0098 or MetaCyc_GJOX_92_MONOMER

29. (R)-Methylmalonyl-CoA CoA-carbonylmutase, EC 5.4.99.2
   succinyl-CoA(5-) <=> (R)-methylmalonyl-CoA(5-)  (intracellular)
   Genes: BMEA_A1234

30. Methylmalonyl-CoA epimerase, EC 5.1.99.1
   (R)-methylmalonyl-CoA(5-) <=> (S)-methylmalonyl-CoA(5-)  (intracellular)
   Genes: BMEA_A0860

31. 3-Hydroxypropionyl-CoA hydro-lyase, EC 4.2.1.116, 4.2.1.17
   H2O + acryloyl-CoA(4-) <=> 3-hydroxypropanoyl-CoA(4-)  (intracellular)
   Genes: BMEA_A2245 or BMEA_B0772

32. (3S)-citramalyl-CoA hydro-lyase (mesaconyl-C4-CoA-forming)
   (3S)-citramalyl-CoA(5-) <=> mesaconyl-C4-CoA + H2O  (intracellular)
   Genes: BMEA_B0168